Cardiolipin Biosynthesis via MLCL(0:0/10:0/16:1(9Z)/24:0) (PW762186)

Organism: Escherichia coli
Category: Metabolic

Summary
The biosynthesis of cardiolipin (CL) in bacteria begins in the cytoplasm. Dihydroxyacetone phosphate is reduced by glycerol-3-phosphate dehydrogenase to form glycerol 3-phosphate, using NADH as a cofactor. Glycerol 3-phosphate then reacts with an acyl-CoA via glycerol-3-phosphate acyltransferase, producing 1-acyl-sn-glycerol-3-phosphate (lysophosphatidic acid, LysoPA). The resulting LysoPA undergoes acylation by 1-acylglycerol-3-phosphate O-acyltransferase, forming phosphatidic acid (PA). PA reacts with cytidine triphosphate (CTP) in a reaction catalyzed by phosphatidate cytidylyltransferase, yielding CDP-diacylglycerol (CDP-DG). CDP-DG is converted to phosphatidylglycerophosphate (PGP) by CDP-diacylglycerol–glycerol-3-phosphate 3-phosphatidyltransferase, and PGP is then dephosphorylated by phosphatidylglycerophosphatase to produce phosphatidylglycerol (PG). CL is formed when PG reacts with another CDP-DG molecule under the action of cardiolipin synthase, producing CL and releasing cytidine monophosphate. Bacterial cardiolipin remodeling begins with the removal of an acyl chain from CL by a cardiolipin-specific phospholipase, producing 1-monolysocardiolipin (MLCL). The acyl chain is then reintroduced by a lysophosphatidylcholine acyltransferase (or similar bacterial acyltransferase), transferring an acyl group from a phospholipid donor (e.g., phosphatidylcholine) to MLCL, regenerating mature cardiolipin.

Proteins
Glycerol-3-phosphate dehydrogenase [NAD(P)+] (gpsA, P0A6S7); Glycerol-3-phosphate acyltransferase (plsB, P0A7A7); 1-acyl-sn-glycerol-3-phosphate acyltransferase (plsC, P26647); Phosphatidate cytidylyltransferase (cdsA, P0ABG1); Phosphatidylglycerophosphatase B (pgpB, P0A924); Phosphatidylglycerophosphatase A (pgpA, P18200); Cardiolipin synthase (clsA, P0A6H8); PhosphatidylSerine SYnthase; Lysophosphatidylcholine acyltransferase

Genes in the diagram
R8G00_29405, pssA, ybhO, cls, BCB93_002831, HJ982_004663

Metabolites
Capric acid; CDP-DG(10:0/16:1(9Z)); CDP-DG(24:0/24:0); Coenzyme A; Cytidine monophosphate; Cytidine triphosphate; Dihydroxyacetone phosphate; Glycerol 3-phosphate; Hydrogen Ion; LysoPA(10:0/0:0); LysoPC(16:0/0:0); MLCL(0:0/10:0/16:1(9Z)/24:0); NAD; NADH; PA(10:0/16:1(9Z)); PC(16:0/16:1(9Z)); PG(10:0/16:1(9Z)); PGP(10:0/10:0); Phosphate; Pyrophosphate; Water

Reactions among these elements
1. PA(10:0/16:1(9Z)) + Hydrogen Ion + Cytidine triphosphate => Pyrophosphate + CDP-DG(10:0/16:1(9Z)); catalysed by Phosphatidate cytidylyltransferase, CDP-diglyceride synthetase (cdsA)